Glycolysis / Gluconeogenesis - Dyella sp. M7H15-1
KEGG pathway dye00010
Organism: Dyella sp. M7H15-1 (Prokaryotes > Bacteria > other Gammaproteobacteria > Dyella)
The steps and any description are KEGG's general ones. This genome's genes are matched to them by orthology.
Class: Metabolism > Carbohydrate metabolism

Glycolysis is the process of converting glucose into pyruvate and generating small amounts of ATP (energy) and NADH (reducing power). It is a central pathway that produces important precursor metabolites: six-carbon compounds of glucose-6P and fructose-6P and three-carbon compounds of glycerone-P, glyceraldehyde-3P, glycerate-3P, phosphoenolpyruvate, and pyruvate. Acetyl-CoA, another important precursor metabolite, is produced by oxidative decarboxylation of pyruvate. When the enzyme genes of this pathway are examined in completely sequenced genomes, the reaction steps of three-carbon compounds from glycerone-P to pyruvate form a conserved core module, which is found in almost all organisms and which sometimes contains operon structures in bacterial genomes. Gluconeogenesis is a synthesis pathway of glucose from noncarbohydrate precursors. It is essentially a reversal of glycolysis with minor variations of alternative paths.

[Pyruvate oxidation, pyruvate => acetyl-CoA (module M00307, complete in this genome)]
1) Pyruvate + Thiamin diphosphate => 2-(alpha-Hydroxyethyl)thiamine diphosphate. Pyruvate + Thiamin diphosphate <=> 2-(alpha-Hydroxyethyl)thiamine diphosphate + CO2 (R00014, EC 1.2.4.1). Catalysed by pyruvate dehydrogenase E1 component: aceE (EO087_12800).
2) 2-(alpha-Hydroxyethyl)thiamine diphosphate + Enzyme N6-(lipoyl)lysine <=> [Dihydrolipoyllysine-residue acetyltransferase] S-acetyldihydrolipoyllysine + Thiamin diphosphate (R03270, EC 1.2.4.1). Catalysed by pyruvate dehydrogenase E1 component: aceE.
3) [Dihydrolipoyllysine-residue acetyltransferase] S-acetyldihydrolipoyllysine <=> Acetyl-CoA + Enzyme N6-(dihydrolipoyl)lysine. Acetyl-CoA + Enzyme N6-(dihydrolipoyl)lysine <=> CoA + [Dihydrolipoyllysine-residue acetyltransferase] S-acetyldihydrolipoyllysine (R02569, EC 2.3.1.12). Catalysed by pyruvate dehydrogenase E2 component (dihydrolipoyllysine-residue acetyltransferase): aceF (EO087_12725).
  Alternative to steps 1-3: Pyruvate => Acetyl-CoA. Pyruvate + CoA + NAD+ <=> Acetyl-CoA + CO2 + NADH + H+ (R00209, EC 1.2.1.104). Catalysed by pyruvate dehydrogenase E1 component: aceE; dihydrolipoyl dehydrogenase: lpdA (EO087_07465), lpdA (EO087_12720); pyruvate dehydrogenase E2 component (dihydrolipoyllysine-residue acetyltransferase): aceF.
4) Enzyme N6-(dihydrolipoyl)lysine <=> Enzyme N6-(lipoyl)lysine. Enzyme N6-(dihydrolipoyl)lysine + NAD+ <=> Enzyme N6-(lipoyl)lysine + NADH + H+ (R07618, EC 1.8.1.4). Catalysed by dihydrolipoyl dehydrogenase: lpdA.

[Glycolysis (Embden-Meyerhof pathway), glucose => pyruvate (module M00001, partly present)]
1) alpha-D-Glucose => alpha-D-Glucose 6-phosphate. ATP + alpha-D-Glucose <=> ADP + alpha-D-Glucose 6-phosphate (R01786, EC 2.7.1.2). Catalysed by glucokinase: glk (EO087_10740), glk (EO087_13990).
2) alpha-D-Glucose 6-phosphate <=> D-Fructose 6-phosphate (R13199, EC 5.3.1.9). Catalysed by glucose-6-phosphate isomerase: EO087_11270.
3) D-Fructose 6-phosphate => D-Fructose 1,6-bisphosphate. ATP + D-Fructose 6-phosphate <=> ADP + D-Fructose 1,6-bisphosphate (R00756, EC 2.7.1.11). Catalysed by ATP-dependent phosphofructokinase / diphosphate-dependent phosphofructokinase: EO087_09090.
4) D-Fructose 1,6-bisphosphate <=> Glycerone phosphate + D-Glyceraldehyde 3-phosphate (R01068, EC 4.1.2.13). Catalysed by fructose-bisphosphate aldolase, class I: EO087_06410.
5) Glycerone phosphate <=> D-Glyceraldehyde 3-phosphate. Reaction R01015. No gene is listed for this step.
6) D-Glyceraldehyde 3-phosphate <=> 3-Phospho-D-glyceroyl phosphate. D-Glyceraldehyde 3-phosphate + Orthophosphate + NAD+ <=> 3-Phospho-D-glyceroyl phosphate + NADH + H+ (R01061, EC 1.2.1.12). Catalysed by glyceraldehyde 3-phosphate dehydrogenase (phosphorylating): gap (EO087_06430).
7) 3-Phospho-D-glyceroyl phosphate <=> 3-Phospho-D-glycerate. ATP + 3-Phospho-D-glycerate <=> ADP + 3-Phospho-D-glyceroyl phosphate (R01512, EC 2.7.2.3). Catalysed by phosphoglycerate kinase: EO087_08585.
8) 3-Phospho-D-glycerate <=> 2-Phospho-D-glycerate. 2-Phospho-D-glycerate <=> 3-Phospho-D-glycerate (R01518, EC 5.4.2.11). Catalysed by 2,3-bisphosphoglycerate-dependent phosphoglycerate mutase: EO087_10915.
9) 2-Phospho-D-glycerate <=> Phosphoenolpyruvate. 2-Phospho-D-glycerate <=> Phosphoenolpyruvate + H2O (R00658, EC 4.2.1.11). Catalysed by enolase 1/2/3: EO087_03540.
10) Phosphoenolpyruvate => Pyruvate. ATP + Pyruvate <=> ADP + Phosphoenolpyruvate (R00200, EC 2.7.1.40). Catalysed by pyruvate kinase: pyk (EO087_06420).

[Gluconeogenesis, oxaloacetate => fructose-6P (module M00003, partly present)]
1) Oxaloacetate => Phosphoenolpyruvate. GTP + Oxaloacetate <=> GDP + Phosphoenolpyruvate + CO2 (R00431, EC 4.1.1.32). Catalysed by phosphoenolpyruvate carboxykinase (GTP): EO087_01165. Alternatively: ITP + Oxaloacetate <=> IDP + Phosphoenolpyruvate + CO2 (R00726, EC 4.1.1.32). Catalysed by phosphoenolpyruvate carboxykinase (GTP): EO087_01165.
2) Phosphoenolpyruvate <=> 2-Phospho-D-glycerate. Reaction R00658 (EO087_03540), as in step 9 of module M00001.
3) 2-Phospho-D-glycerate <=> 3-Phospho-D-glycerate. Reaction R01518 (EO087_10915), as in step 8 of module M00001.
4) 3-Phospho-D-glycerate <=> 3-Phospho-D-glyceroyl phosphate. Reaction R01512 (EO087_08585), as in step 7 of module M00001.
5) 3-Phospho-D-glyceroyl phosphate <=> D-Glyceraldehyde 3-phosphate. Reaction R01061 (gap), as in step 6 of module M00001.
6) D-Glyceraldehyde 3-phosphate <=> Glycerone phosphate. Reaction R01015. No gene is listed for this step.
7) Glycerone phosphate + D-Glyceraldehyde 3-phosphate <=> D-Fructose 1,6-bisphosphate. Reaction R01068 (EO087_06410), as in step 4 of module M00001.
8) D-Fructose 1,6-bisphosphate => D-Fructose 6-phosphate. D-Fructose 1,6-bisphosphate + H2O <=> D-Fructose 6-phosphate + Orthophosphate (R00762, EC 3.1.3.11). Catalysed by fructose-1,6-bisphosphatase I: EO087_11880.

[Further reactions]
  beta-D-Glucose => beta-D-Glucose 6-phosphate. ATP + beta-D-Glucose <=> ADP + beta-D-Glucose 6-phosphate (R01600, EC 2.7.1.2). Catalysed by glucokinase: glk.
  alpha-D-Glucose 6-phosphate <=> beta-D-Glucose 6-phosphate (R02739, EC 5.3.1.9). Catalysed by glucose-6-phosphate isomerase: EO087_11270.
  alpha-D-Glucose 6-phosphate <=> beta-D-Fructose 6-phosphate (R02740, EC 5.3.1.9). Catalysed by glucose-6-phosphate isomerase: EO087_11270.
  D-Fructose 6-phosphate <=> D-Fructose 1,6-bisphosphate. Diphosphate + D-Fructose 6-phosphate <=> Orthophosphate + D-Fructose 1,6-bisphosphate (R00764, EC 2.7.1.90). Catalysed by ATP-dependent phosphofructokinase / diphosphate-dependent phosphofructokinase: EO087_09090.
  Pyruvate <=> Phosphoenolpyruvate. ATP + Pyruvate + H2O <=> AMP + Phosphoenolpyruvate + Orthophosphate (R00199, EC 2.7.9.2). Catalysed by pyruvate, water dikinase: EO087_06615.
  Acetate => Acetyl-CoA. ATP + Acetate + CoA <=> AMP + Diphosphate + Acetyl-CoA (R00235, EC 6.2.1.1). Catalysed by acetyl-CoA synthetase: acs (EO087_11705).
  Ethanol <=> Acetaldehyde. Ethanol + NAD+ <=> Acetaldehyde + NADH + H+ (R00754, EC 1.1.1.1). Catalysed by S-(hydroxymethyl)glutathione dehydrogenase / alcohol dehydrogenase: EO087_04100.
  D-Glucose 1-phosphate <=> alpha-D-Glucose 6-phosphate (R00959, EC 5.4.2.2). Catalysed by phosphomannomutase / phosphoglucomutase: EO087_12315, EO087_14120.

[Compounds on the reference map, across all species]
Pyruvate; Acetyl-CoA; D-Glucose; Acetate; Oxaloacetate; Thiamin diphosphate; Phosphoenolpyruvate; Acetaldehyde; D-Fructose 6-phosphate; D-Glucose 1-phosphate; Glycerone phosphate; D-Glyceraldehyde 3-phosphate; (S)-Lactate; 3-Phospho-D-glycerate; beta-D-Glucose; 3-Phospho-D-glyceroyl phosphate; alpha-D-Glucose; D-Fructose 1,6-bisphosphate; Ethanol; 2-Phospho-D-glycerate; alpha-D-Glucose 6-phosphate; 2,3-Bisphospho-D-glycerate; beta-D-Glucose 6-phosphate; Salicin; 2-(alpha-Hydroxyethyl)thiamine diphosphate; Arbutin; Arbutin 6-phosphate; Salicin 6-phosphate; Enzyme N6-(lipoyl)lysine; Enzyme N6-(dihydrolipoyl)lysine; [Dihydrolipoyllysine-residue acetyltransferase] S-acetyldihydrolipoyllysine

[Modules complete in this genome]
  Pyruvate oxidation, pyruvate => acetyl-CoA (M00307)

[Related pathways]
  Citrate cycle (TCA cycle); Pentose phosphate pathway; Starch and sucrose metabolism; Pyruvate metabolism; Propanoate metabolism; Carbon fixation by Calvin cycle
